Chloroalkane and chloroalkene degradation in Neisseria animaloris
Subsystem of 326522.8 (emmamglass/ProbioticsAndWomensHealth), a genome-scale metabolic model of Neisseria animaloris. It holds 4 reactions and 7 genes.
The model file names no subsystems; reactions are grouped by the subsystem or pathway that their identifiers have in BiGG, VMH, KEGG or MetaCyc, so a group may be only a fragment of its pathway.
Gene identifiers with a prefix, such as naq:D0T90_00265, appear to be sequence matches in KEGG and can belong to other species.

1. cis-3-Chloro-2-propene-1-ol:NAD+ oxidoreductase (rxn14089_c), EC 1.1.1.1
   cis-3-Chloro-2-propene-1-ol + NAD <=> cis-3-Chloroallyl aldehyde + NADH + H+  (cytosol)
   Genes: naq:D0T90_00265 or nci:NCTC10296_01131 or nsi:A6J88_04440 or nwe:SAMEA3174300_1348 or hya:HY04AAS1_1631

2. rxn06890 (rxn06890_c), EC 1.2.1.3
   H2O + cis-3-Chloroallyl aldehyde => cis-3-Chloroacrylic acid + 3 H+  (cytosol)
   Genes: nzo:SAMEA4504057_1557

3. Reduced Ferredoxin:Acetylene Oxidoreductase (Atp-Hydrolysing) (rxn06926_c), EC 1.18.6.1
   Ethyne + H2O + ATP + H+ + Reducedferredoxin <=> Ethylene + ADP + Phosphate + Oxidizedferredoxin  (cytosol)
   Genes: mmd:GYY_00750

4. Chloroacetaldehyde:NAD+ oxidoreductase (rxn03598_c), EC 1.2.1.-, 1.2.1.3
   2-Chloroethanal + H2O + NAD <=> Chloroacetic acid + NADH + 2 H+  (cytosol)
   Genes: nzo:SAMEA4504057_1557